Nicotinate and nicotinamide metabolism in Porphyromonas gingivalis A7A1-28
Subsystem of 1403338.3 (emmamglass/PATHGENN), a genome-scale metabolic model of Porphyromonas gingivalis A7A1-28. It holds 16 reactions and 17 genes.
The model file names no subsystems; reactions are grouped by the subsystem or pathway that their identifiers have in BiGG, VMH, KEGG or MetaCyc, so a group may be only a fragment of its pathway.
The model names genes by KEGG entries, such as pgn:PGN_0535. These are probably homologs, not this organism's own genes.

1. L-Aspartate Oxidase (rxn20003_c), EC 1.4.3.16
   O2 + L-Aspartate => H2O2 + Iminoaspartate  (cytosol)
   Genes: pgn:PGN_0535

2. Quinolinate Synthase (rxn20661_c), EC 2.5.1.72
   Glycerone-phosphate + Iminoaspartate => 2 H2O + Phosphate + H+ + Quinolinate  (cytosol)
   Genes: saga:M5M_19155 or pgi:PG_1578

3. Nad(P)(+) Transhydrogenase (B-Specific) (rxn32580_c), EC 1.6.1.1, 1.6.1.2, 1.6.1.3
   NAD + NADPH <=> NADH + NADP  (cytosol)
   Genes: pgn:PGN_1121 or pgi:PG_1332 or pgn:PGN_1120

4. Rxnbwi-19.X (rxn38696_c), EC 2.7.1.23
   ATP + NAD <=> NADP + ADP + H+  (cytosol)
   Genes: pgn:PGN_0670

5. NAD diphosphatase (rxn38181_c), EC 3.6.1.22, 3.6.1.9
   H2O + NAD => AMP + 2 H+ + Nicotinamide ribonucleotide  (cytosol)
   Genes: pbt:ING2E5B_0323

6. Nicotinamide ribonucleotide phosphohydrolase (rxn30860_c), EC 3.1.3.5
   Nicotinamide ribonucleotide + H2O <=> Phosphate + N-Ribosylnicotinamide  (cytosol)
   Genes: csh:Closa_3590 or pgi:PG_2163 or bxy:BXY_10430

7. N-Ribosylnicotinamide:orthophosphate ribosyltransferase (rxn01646_c), EC 2.4.2.1
   N-Ribosylnicotinamide + Phosphate <=> Nicotinamide + H+ + Ribose 1-phosphate  (cytosol)
   Genes: pgi:PG_0558

8. Nicotinamidase (rxn38280_c), EC 3.5.1.19, 3.5.1.4
   H2O + Nicotinamide <=> NH3 + Niacin  (cytosol)
   Genes: pgi:PG_0678

9. Nicotinate Phosphoribosyltransferase (rxn31946_c), EC 2.4.2.11
   Nicotinate ribonucleotide + PPi <=> PRPP + Niacin  (cytosol)
   Genes: pgi:PG_0057

10. Nicotinate D-ribonucleoside:orthophosphate ribosyltransferase (rxn01647_c), EC 2.4.2.1
   Nicotinate D-ribonucleoside + Phosphate <=> H+ + Niacin + Ribose 1-phosphate  (cytosol)
   Genes: pgi:PG_0558

11. Atp:Nicotinamide-Nucleotide Adenylyltransferase, Nucleus (rxn35311_c), EC 2.7.7.1, 2.7.7.18
   ATP + Nicotinamide ribonucleotide <=> NAD + PPi  (cytosol)
   Genes: pgn:PGN_2007

12. Nicotinamide-D-ribonucleotide amidohydrolase (rxn01669_c), EC 3.5.1.42
   H2O + Nicotinamide ribonucleotide <=> NH3 + Nicotinate ribonucleotide  (cytosol)
   Genes: pgn:PGN_0392

13. Nicotinate D-ribonucleotide phosphohydrolase (rxn02400_c), EC 3.1.3.5
   H2O + Nicotinate ribonucleotide => Phosphate + Nicotinate D-ribonucleoside  (cytosol)
   Genes: csh:Closa_3590 or pgi:PG_2163 or bxy:BXY_10430

14. Deamino-NAD+ nucleotidohydrolase (rxn02154_c), EC 3.6.1.22, 3.6.1.9
   Deamido-NAD + H2O <=> AMP + 2 H+ + Nicotinate ribonucleotide  (cytosol)
   Genes: pbt:ING2E5B_0323

15. Atp:Nicotinamide-Nucleotide Adenylyltransferase, Nucleus (rxn35310_c), EC 2.7.7.1, 2.7.7.18
   ATP + Nicotinate ribonucleotide => PPi + Deamido-NAD  (cytosol)
   Genes: pgn:PGN_2007

16. Nad(+) Synthase (Glutamine-Hydrolysing) (rxn33083_c), EC 6.3.5.1
   H2O + ATP + L-Glutamine + Deamido-NAD => NAD + PPi + AMP + L-Glutamate + 2 H+  (cytosol)
   Genes: pgi:PG_0531

Genes: pgi:PG_0057, pgn:PGN_0535, pgn:PGN_1121, pgi:PG_1332, pgn:PGN_1120, pgi:PG_0558, saga:M5M_19155, pgi:PG_1578, pgn:PGN_0670, pgi:PG_0678, csh:Closa_3590, pgi:PG_2163, bxy:BXY_10430, pbt:ING2E5B_0323, pgn:PGN_2007, pgi:PG_0531, pgn:PGN_0392